Fructose and mannose metabolism in Eubacterium hallii L2-7
Subsystem of AGORA 1.03 Eubacterium hallii L2-7, a genome-scale metabolic model of Eubacterium hallii L2-7. It holds 8 reactions and 8 genes.

- D-Fructose 1-phosphate <=> Dihydroxyacetone phosphate + D-Glyceraldehyde in the cytosol. D-Fructose 1-Phosphate D-Glyceraldehyde-3-Phosphate-Lyase (EC 4.1.2.13), encoded by g.1364.peg.822 or g.1364.peg.416.
- ATP + L-fucose => ADP + L-Fucose 1-phosphate + H+ in the cytosol. Fucokinase (EC 2.7.1.52), encoded by g.1364.peg.1805.
- D-Mannitol 1-phosphate + NAD+ <=> D-Fructose 6-phosphate + H+ + NADH in the cytosol. mannitol-1-phosphate 5-dehydrogenase (EC 1.1.1.17), encoded by g.1364.peg.2857 or g.1364.peg.2857.
- D-Mannose 6-phosphate <=> D-Fructose 6-phosphate in the cytosol. Mannose-6-Phosphate Isomerase (EC 5.3.1.8), encoded by g.1364.peg.56.
- NAD+ + D-Sorbitol 6-phosphate <=> D-Fructose 6-phosphate + H+ + NADH in the cytosol. sorbitol-6-phosphate dehydrogenase (EC 1.1.1.140), encoded by g.1364.peg.1231 or g.1364.peg.1231.
- D-Mannose 1-phosphate <=> D-Mannose 6-phosphate in the cytosol. Phosphomannomutase (EC 5.4.2.8), encoded by g.1364.peg.260.
- D-glucose <=> D-Fructose in the cytosol. xylose isomerase (EC 5.3.1.5), encoded by g.1364.peg.651.
- ATP + D-Fructose => ADP + D-Fructose 6-phosphate + H+ in the cytosol. Hexokinase (D-Fructose:ATP) (EC 2.7.1.1, 2.7.1.4), no gene assigned.

Genes: g.1364.peg.822, g.1364.peg.416, g.1364.peg.1805, g.1364.peg.2857, g.1364.peg.56, g.1364.peg.260, g.1364.peg.1231, g.1364.peg.651